One subsystem of AGORA2 Enterococcus faecalis ERV63, a genome-scale metabolic model of Enterococcus faecalis ERV63, version 2.01: 3 reactions and 6 genes.

- 2 proton + 2 superoxide -> Hydrogen peroxide + O2 in the cytosol. Superoxide Dismutase (EC 1.15.1.1), encoded by HMPREF1336_RS15765. KEGG R00275; MetaNetX MNXR104498.
- Hydrogen peroxide + Reduced thioredoxin -> 2 Water + Oxidized thioredoxin in the cytosol. hydrogen peroxide reductase (thioredoxin) (EC 1.11.1.7), encoded by WP_002382086.1 or HMPREF1336_RS08990 or WP_002330914.1. MetaNetX MNXR84323.
- 2 Hydrogen peroxide -> 2 Water + O2 in the cytosol. Hydrogen-Peroxide:Hydrogen-Peroxide Oxidoreductase Ec:1.11.1.6, encoded by (HMPREF1336_RS08420 or WP_002379460.1) or (WP_002379460.1 or HMPREF1336_RS08420). MetaNetX MNXR1045.

Genes: HMPREF1336_RS15765, WP_002382086.1, HMPREF1336_RS08990, WP_002330914.1, HMPREF1336_RS08420, WP_002379460.1

Subsystem: ROS detoxification